Lactobacillus johnsonii strain UMNLJ21 (Tjmoutinho/Lactobacillus), a genome-scale metabolic model of Lactobacillus johnsonii: subsystems with one or two reactions
The model file names no subsystems; reactions are grouped by the subsystem or pathway that their identifiers have in BiGG, VMH, KEGG or MetaCyc, so a group may be only a fragment of its pathway.

S-adenosyl-L-methionine cycle I
1. S-ribosylhomocysteine lyase (rxn05958_c), EC 4.4.1.21
   S-Ribosylhomocysteine → Homocysteine + 4-5-dihydroxy-2-3-pentanedione  (cytosol)
   Genes: 33959_._307_._peg_._311

Methane metabolism
1. ATP:D-fructose-6-phosphate 1-phosphotransferase (rxn00545_c), EC 2.7.1.11
   ATP + D-fructose-6-phosphate ⇌ ADP + H+ + D-fructose-1,6-bisphosphate  (cytosol)
   Genes: 33959_._307_._peg_._870 or (33959_._307_._peg_._88 or 33959_._307_._peg_._89)
2. D-fructose-1,6-bisphosphate D-glyceraldehyde-3-phosphate-lyase (glycerone-phosphate-forming) (rxn00786_c), EC 4.1.2.13
   D-fructose-1,6-bisphosphate ⇌ Glycerone-phosphate + Glyceraldehyde3-phosphate  (cytosol)
   Genes: 33959_._307_._peg_._1413

Citrate cycle (TCA cycle)
1. acetyl-CoA:oxaloacetate C-acetyltransferase [(pro-S)-carboxymethyl-forming, ADP-phosphorylating] (rxn00257_c), EC 2.3.3.8
   ATP + CoA + Citrate ⇌ ADP + Phosphate + Acetyl-CoA + Oxaloacetate  (cytosol)
   Genes: 33959_._307_._peg_._662
2. (S)-malate hydro-lyase (fumarate-forming) (rxn00799_c), EC 4.2.1.2
   L-Malate ⇌ H2O + Fumarate  (cytosol)
   Genes: 33959_._307_._peg_._1130

(aminomethyl)phosphonate degradation
1. diphosphate phosphohydrolase (rxn00001_c), EC 3.6.1.1
   H2O + PPi → 2 Phosphate + H+  (cytosol)
   Genes: 33959_._307_._peg_._973

beta-Alanine metabolism
1. N-Acetyl-beta-alanine amidohydrolase (rxn00658_c), EC 3.5.1.21
   H2O + N-Acetyl-beta-alanine ⇌ Acetate + beta-Alanine  (cytosol)
   Genes: 33959_._307_._peg_._1821

Phosphonate and phosphinate metabolism
1. CTP:ethanolamine-phosphate cytidylyltransferase (rxn02961_c), EC 2.7.7.14
   CTP + Ciliatine ⇌ PPi + H+ + CMPciliatine  (cytosol)
   Genes: 33959_._307_._peg_._496

Taurine and hypotaurine metabolism
1. ATP:acetate phosphotransferase (rxn00225_c), EC 2.7.2.1, 2.7.2.15
   ATP + Acetate ⇌ ADP + Acetylphosphate  (cytosol)
   Genes: 33959_._307_._peg_._1465 or 33959_._307_._peg_._661
2. acetyl-CoA:phosphate acetyltransferase (rxn00173_c), EC 2.3.1.8
   Phosphate + Acetyl-CoA ⇌ CoA + Acetylphosphate  (cytosol)
   Genes: 33959_._307_._peg_._633

pyruvate fermentation to opines
1. N-(D-1-carboxyethyl)-beta-alanine:NAD+ oxidoreductase (beta-alanine-forming) (rxn00655_c), EC 1.5.1.26
   H2O + NAD + beta-Alanopine ⇌ NADH + Pyruvate + H+ + beta-Alanine  (cytosol)
   Genes: 33959_._307_._peg_._1148

Phenylalanine metabolism
1. acetaldehyde:NAD+ oxidoreductase (CoA-acetylating) (rxn00171_c), EC 1.2.1.10
   NAD + CoA + Acetaldehyde ⇌ NADH + Acetyl-CoA + H+  (cytosol)
   Genes: 33959_._307_._peg_._371
2. L-phenylalanine carboxy-lyase (phenylethylamine-forming) (rxn00497_c), EC 4.1.1.28, 4.1.1.53
   L-Phenylalanine + H+ → CO2 + Phenethylamine  (cytosol)
   Genes: 33959_._307_._peg_._1065

Fatty Acid Degradation
1. Acetyl-CoA:acetyl-CoA C-acetyltransferase (rxn00178_c), EC 2.3.1.9
   2 Acetyl-CoA ⇌ CoA + Acetoacetyl-CoA  (cytosol)
   Genes: 33959_._307_._peg_._525 or 33959_._307_._peg_._525
2. primary_alcohol:NAD+ oxidoreductase (rxn05871_c), EC 1.1.1.1, 1.1.1.71
   NAD + 1-Alcohol ⇌ NADH + H+ + RCHO  (cytosol)
   Genes: 33959_._307_._peg_._371

L-proline biosynthesis II (from arginine)
1. L-Citrulline N5-carbamoyldihydrolase (rxn00465_c), EC 3.5.1.20
   H2O + 2 H+ + Citrulline ⇌ CO2 + NH3 + Ornithine  (cytosol)
   Genes: 33959_._307_._peg_._1139 or 33959_._307_._peg_._1891

poly(ribitol phosphate) wall teichoic acid biosynthesis I (B. subtilis)
1. UDP-N-acetyl-D-mannosamine:N-acetyl-beta-D-glucosaminyldiphosphoundecaprenol beta-1,4-N-acetylmannosaminyltransferase (rxn03852_c), EC 2.4.1.187
   UDP-N-acetyl-D-mannosamine + Undecaprenyl diphospho N-acetyl-glucosamine ⇌ UDP + N-Acetyl-beta-D-mannosaminyl-1,4-N-acetyl-D- glucosaminyldiphosphoundecaprenol  (cytosol)
   Genes: 33959_._307_._peg_._397

Steroid biosynthesis
1. rxn07312 (rxn07312_c), EC 2.1.1.41
   S-Adenosyl-L-methionine + Cycloartenol ⇌ S-Adenosyl-homocysteine + H+ + 24-Methylenecycloartanol  (cytosol)
   Genes: 33959_._307_._peg_._1149
2. S-Adenosyl-L-methionine:zymosterol C-methyltransferase (rxn03063_c), EC 2.1.1.41
   S-Adenosyl-L-methionine + Zymosterol ⇌ S-Adenosyl-homocysteine + H+ + Fecosterol  (cytosol)
   Genes: 33959_._307_._peg_._1149

fructan biosynthesis
1. sucrose:sucrose 1'-beta-D-fructosyltransferase (rxn00012_c), EC 2.4.1.99
   2 Sucrose ⇌ D-Glucose + 1F-beta-D-Fructosylsucrose  (cytosol)
   Genes: 33959_._307_._peg_._400

glycerol degradation I
1. glycerol transport in/out via diffusion reversible (rxn05581_c)
   Glycerol [cytosol] ⇌ Glycerol [extracellular]
   Genes: 33959_._307_._peg_._1393

citrate lyase activation
1. ATP:3'-dephospho-CoA 5-triphosphoribosyltransferase (rxn09320_c), EC 2.4.2.52, 2.7.8.25
   ATP + Dephospho-CoA ⇌ Adenine + 2'-(5''-triphosphoribosyl)-3'-dephospho-CoA  (cytosol)
   Genes: 33959_._307_._peg_._685

Inositol phosphate metabolism
1. ATP:1D-myo-inositol-1,3,4,6-tetrakisphosphate 5-phosphotransferase (rxn02489_c), EC 2.7.1.140
   ATP + Inositol 1,3,4,6-tetrakisphosphate ⇌ ADP + Inositol 1,3,4,5,6-pentakisphosphate  (cytosol)
   Genes: 33959_._307_._peg_._1787

Clavulanic acid biosynthesis
1. rxn03762 (rxn03762_c), EC 2.5.1.66
   L-Arginine + Glyceraldehyde3-phosphate ⇌ Phosphate + H+ + L-N2-(2-Carboxyethyl)arginine  (cytosol)
   Genes: 33959_._307_._peg_._1687

Riboflavin metabolism
1. ATP:riboflavin 5'-phosphotransferase (rxn00392_c), EC 2.7.1.26
   ATP + Riboflavin ⇌ ADP + FMN + H+  (cytosol)
   Genes: 33959_._307_._peg_._1164 and 33959_._307_._peg_._1164
2. ATP:FMN adenylyltransferase (rxn00122_c), EC 2.7.7.2
   ATP + FMN → PPi + FAD  (cytosol)
   Genes: 33959_._307_._peg_._1164 and 33959_._307_._peg_._1164

Carbon fixation in photosynthetic organisms
1. Sedoheptulose 1,7-bisphosphate D-glyceraldehyde-3-phosphate-lyase (rxn01334_c), EC 4.1.2.-, 4.1.2.13
   Sedoheptulose 1,7-bisphosphate ⇌ Glycerone-phosphate + D-Erythrose4-phosphate  (cytosol)
   Genes: 33959_._307_._peg_._1413
2. D-fructose-6-phosphate D-erythrose-4-phosphate-lyase (adding phosphate; acetyl-phosphate-forming) (rxn00548_c), EC 4.1.2.22
   Phosphate + D-fructose-6-phosphate → H2O + Acetylphosphate + D-Erythrose4-phosphate  (cytosol)
   Genes: 33959_._307_._peg_._1306

Synthesis and degradation of ketone bodies
1. acetyl-CoA:acetoacetyl-CoA C-acetyltransferase (thioester-hydrolysing, carboxymethyl-forming) (rxn01454_c), EC 2.3.3.10, 4.1.3.5
   H2O + Acetyl-CoA + Acetoacetyl-CoA → CoA + H+ + HMG-CoA  (cytosol)
   Genes: 33959_._307_._peg_._527

Ether lipid metabolism
1. rxn07261 (rxn07261_c), EC 2.7.8.1
   CMP + 2 H+ + Plasmenylethanolamine ⇌ CDPethanolamine + 1-Alkenyl-2-acylglycerol  (cytosol)
   Genes: 33959_._307_._peg_._725
2. CDPethanolamine:1-alkyl-2-acylglycerol ethanolaminephosphotransferase (rxn07100_c), EC 2.7.8.1
   CDPethanolamine + 1-Alkyl-2-acylglycerol ⇌ CMP + 2 H+ + 1-Alkyl-2-acylglycerophosphoethanolamine  (cytosol)
   Genes: 33959_._307_._peg_._725

succinoglycan biosynthesis
1. UDP galactose:undecaprenyl-phosphate galactose phosphotransferase (rxn01119_c), EC 2.7.8.6
   UDP-galactose + Undecaprenylphosphate ⇌ UMP + alpha-D-Galactosyl-diphosphoundecaprenol  (cytosol)
   Genes: 33959_._307_._peg_._783

Lysine degradation
1. 6-Amino-2-oxohexanoate cyclation (rxn02916_c)
   2-Oxo-6-aminocaproate → H2O + H+ + delta1-Piperideine-2-carboxylate  (cytosol)

Chloroalkane and chloroalkene degradation
1. trans-3-Chloro-2-propene-1-ol:NAD+ oxidoreductase (rxn14054_c), EC 1.1.1.1
   NAD + trans-3-Chloro-2-propene-1-ol ⇌ NADH + H+ + 3-Chloroallyl aldehyde  (cytosol)
   Genes: 33959_._307_._peg_._371
2. cis-3-Chloro-2-propene-1-ol:NAD+ oxidoreductase (rxn14089_c), EC 1.1.1.1
   NAD + cis-3-Chloro-2-propene-1-ol ⇌ NADH + H+ + cis-3-Chloroallyl aldehyde  (cytosol)
   Genes: 33959_._307_._peg_._371

Flavone and flavonol biosynthesis
1. S-Adenosyl-L-methionine:5,7,4'-trihydroxyflavone 4'-O-methyltransferase (rxn02548_c), EC 2.1.1.75
   S-Adenosyl-L-methionine + Apigenin ⇌ S-Adenosyl-homocysteine + H+ + Acacetin  (cytosol)
   Genes: 33959_._307_._peg_._1183

Butanoate metabolism
1. (R)-Acetoin racemase (rxn02115_c), EC 5.1.2.4
   ACTN ⇌ (S)-Acetoin  (cytosol)
   Genes: 33959_._307_._peg_._1216

Streptomycin biosynthesis
1. ATP:streptomycin 6-phosphotransferase (rxn01593_c), EC 2.7.1.72
   ATP + Streptomycin ⇌ ADP + Streptomycin 6-phosphate  (cytosol)
   Genes: 33959_._307_._peg_._88 or 33959_._307_._peg_._89
2. dTDP-6-deoxy-L-mannose:NADP+ 4-oxidoreductase (rxn02003_c), EC 1.1.1.133
   NADP + dTDP-rhamnose ⇌ NADPH + H+ + dTDP-4-oxo-L-rhamnose  (cytosol)
   Genes: 33959_._307_._peg_._818 or 33959_._307_._peg_._818

rubber biosynthesis
1. Farnesyl diphosphate:Isopentenyl diphosphate farnesyl cistransferase (rxn03843_c), EC 2.5.1.-
   Isopentenyldiphosphate + Farnesyldiphosphate → PPi + H+ + trans,trans,cis-Geranylgeranyl diphosphate  (cytosol)
   Genes: 33959_._307_._peg_._1176

Nitrogen metabolism
1. nitrite:NADP+ oxidoreductase (rxn00572_c), EC 1.7.1.2, 1.7.1.3
   H2O + NADP + Nitrite ⇌ NADPH + H+ + Nitrate  (cytosol)
   Genes: 33959_._307_._peg_._1507

sophoraflavanone G biosynthesis
1. dimethylallyl-diphosphate:leachianone-G 2''-dimethylallyltransferase (rxn14090_c), EC 2.5.1.71
   DMAPP + Leachianone G ⇌ PPi + H+ + Sophoraflavanone G  (cytosol)
   Genes: 33959_._307_._peg_._519

Naphthalene degradation
1. (2-naphthyl)methanol:NAD+ oxidoreductase (rxn04736_c), EC 1.1.1.1
   NAD + (2-Naphthyl)methanol ⇌ NADH + H+ + 2-Naphthaldehyde  (cytosol)
   Genes: 33959_._307_._peg_._371
2. 1-hydroxymethylnaphthalene:NAD+ oxidoreductase (rxn04726_c), EC 1.1.1.1
   NAD + 1-Naphthalenemethanol ⇌ NADH + H+ + 1-Naphthaldehyde  (cytosol)
   Genes: 33959_._307_._peg_._371

heterolactic fermentation
1. rxn11040 (rxn11040_c), EC 1.1.1.343, 1.1.1.44
   NAD + 6-Phospho-D-gluconate ⇌ NADH + CO2 + D-Ribulose5-phosphate  (cytosol)
   Genes: 33959_._307_._peg_._56

ATP biosynthesis
1. F(1)-ATPase (rxn10042_c), EC 3.6.3.14, 7.1.2.2
   ADP [cytosol] + Phosphate [cytosol] + 4 H+ [extracellular] ⇌ H2O [cytosol] + ATP [cytosol] + 3 H+ [cytosol]
   Genes: 33959_._307_._peg_._690 and 33959_._307_._peg_._691 and 33959_._307_._peg_._692 and 33959_._307_._peg_._693

D-Alanine metabolism
1. alanine racemase (rxn00283_c), EC 5.1.1.1
   L-Alanine ⇌ D-Alanine  (cytosol)
   Genes: 33959_._307_._peg_._1636 or 33959_._307_._peg_._229
2. D-AlanineD-Alanine ligase (ADP-forming) (rxn00851_c), EC 6.3.2.4
   ATP + 2 D-Alanine → ADP + Phosphate + H+ + Ala-Ala  (cytosol)

Lipopolysaccharide biosynthesis
1. CTP:3-deoxy-D-manno-octulosonate cytidylyltransferase (rxn02405_c), EC 2.7.7.38
   CTP + KDO → PPi + H+ + CMP-KDO  (cytosol)
   Genes: 33959_._307_._peg_._1175

superpathway of methylglyoxal degradation
1. D-lactate dehydrogenase (rxn08783_c), EC 1.1.-.-, 1.1.2.4, 1.1.5.-
   D-Lactate + Ubiquinone-8 → Pyruvate + Ubiquinol-8  (cytosol)
   Genes: 33959_._307_._peg_._1900

aerobic respiration I (cytochrome c)
1. dihydronicotinamide adenine dinucleotide-coenzyme Q reductase (rxn08975_c), EC 1.6.5.2, 1.6.5.3, 1.6.5.9
   NADH + H+ + Ubiquinone-8 → NAD + Ubiquinol-8  (cytosol)
   Genes: 33959_._307_._peg_._1060

dibenzothiophene desulfurization
1. 2'-hydroxybiphenyl-2-sulfinate sulfohydrolase (rxn05060_c), EC 3.13.1.3
   H2O + 2'-Hydroxybiphenyl-2-sulfinate ⇌ Sulfite + 2-Biphenylol  (cytosol)
   Genes: 33959_._307_._peg_._1700

lactose degradation II
1. 3-Ketolactose galactohydrolase (rxn03273_c), EC 3.2.1.23
   H2O + 3-Ketolactose ⇌ beta-D-Glucose + 3-Keto-beta-D-galactose  (cytosol)
   Genes: 33959_._307_._peg_._1360 or 33959_._307_._peg_._586 or 33959_._307_._peg_._596

Carotenoid biosynthesis
1. violaxanthin-neoxanthin isomerase (epoxide-opening) (rxn04757_c), EC 5.3.99.9
   Violaxanthin ⇌ Neoxanthin  (cytosol)
   Genes: 33959_._307_._peg_._1563 or 33959_._307_._peg_._1764
2. violaxanthin-neoxanthin isomerase (epoxide-opening) (rxn04760_c), EC 5.3.99.9
   9'-cis-Neoxanthin ⇌ 9-cis-Violaxanthin  (cytosol)
   Genes: 33959_._307_._peg_._1563 or 33959_._307_._peg_._1764

Cyanoamino acid metabolism
1. (Z)-phenylacetaldehyde-oxime hydro-lyase (rxn07454_c), EC 4.99.1.7
   (Z)-Phenylacetaldehyde oxime ⇌ H2O + Benzyl cyanide  (cytosol)
   Genes: 33959_._307_._peg_._1636

ophiobolin F biosynthesis
1. geranylgeranyl-diphosphate:isopentenyl-diphosphate transtransferase (rxn05287_c), EC 2.5.1.81
   Isopentenyldiphosphate + Geranylgeranyl diphosphate → PPi + H+ + pendp  (cytosol)
   Genes: 33959_._307_._peg_._1543

Metabolism of xenobiotics by cytochrome P450
1. Trichloroethanol:NAD+ oxidoreductase (rxn04908_c), EC 1.1.1.1
   NADH + H+ + Chloral hydrate ⇌ H2O + NAD + Trichloroethanol  (cytosol)
   Genes: 33959_._307_._peg_._371

Ascorbate and aldarate metabolism
1. rxn07493 (rxn07493_c), EC 2.7.7.-, 2.7.7.69
   Phosphate + H+ + GDP-L-galactose ⇌ GDP + L-Galactose 1-phosphate  (cytosol)
   Genes: 33959_._307_._peg_._896

Glycosphingolipid biosynthesis - ganglio series
1. CMP-N-acetylneuraminate:alpha-N-acetylneuraminyl-2,3-beta-D-galactoside alpha-2,8-N-acetylneuraminyltransferase (rxn06735_c), EC 2.4.99.8
   CMP-N-acetylneuraminate + GM3 ⇌ CMP + H+ + GD3  (cytosol)
   Genes: 33959_._307_._peg_._1230
2. D-Galactosyl-N-acetyl-D-galactosaminyl-(N-acetylneuraminyl)-D- galactosyl-D-glucosylceramide galactohydrolase (rxn11612_c), EC 3.2.1.23
   H2O + GM1 ⇌ Galactose + GM2  (cytosol)
   Genes: 33959_._307_._peg_._1360 or 33959_._307_._peg_._586 or 33959_._307_._peg_._596

Benzoate degradation
1. 4-Carboxymuconolactone carboxy-lyase (rxn02483_c), EC 4.1.1.44
   H+ + 4-Carboxymuconolactone → CO2 + 3-oxoadipate-enol-lactone  (cytosol)
   Genes: 33959_._307_._peg_._373
2. 4-hydroxybenzoate,NADH:oxygen oxidoreductase (1-hydroxylating, decarboxylating) (rxn00961_c), EC 1.14.13.64
   H2O + NAD + CO2 + Quinol → NADH + O2 + 2 H+ + 4-Hydroxybenzoate  (cytosol)

Glycerolipid metabolism
1. Glycerol:NAD+ oxidoreductase (rxn00763_c), EC 1.1.1.-, 1.1.1.1, 1.1.1.21
   NAD + Glycerol ⇌ NADH + H+ + D-Glyceraldehyde  (cytosol)
   Genes: 33959_._307_._peg_._371
2. ATP:glycerone phosphotransferase (rxn00744_c), EC 2.7.1.29
   ATP + Glycerone ⇌ ADP + H+ + Glycerone-phosphate  (cytosol)
   Genes: 33959_._307_._peg_._814

Drug metabolism - other enzymes
1. 5'-deoxy-5-fluorocytidine aminohydrolase (rxn11749_c), EC 3.5.4.5
   H2O + H+ + 5'-Deoxy-5-fluorocytidine ⇌ NH3 + Doxifluridine  (cytosol)
   Genes: 33959_._307_._peg_._1018 or 33959_._307_._peg_._1233

C5-Branched dibasic acid metabolism
1. methyloxaloacetate carboxy-lyase (2-oxobutanoate-forming) (rxn00736_c), EC 4.1.1.3
   CO2 + 2-Oxobutyrate ⇌ H+ + Methyloxaloacetate  (cytosol)
   Genes: 33959_._307_._peg_._1005

sedoheptulose bisphosphate bypass
1. ATP:Sedoheptulose 7-phosphate 1-phosphotransferase (rxn01343_c), EC 2.7.1.11
   ATP + Sedoheptulose7-phosphate ⇌ ADP + H+ + Sedoheptulose 1,7-bisphosphate  (cytosol)
   Genes: 33959_._307_._peg_._870 or (33959_._307_._peg_._88 or 33959_._307_._peg_._89)

Glyoxylate and dicarboxylate metabolism
1. hydroxypyruvate carboxy-lyase (glycolaldehyde-forming) (rxn01014_c), EC 4.1.1.40
   H+ + Hydroxypyruvate ⇌ CO2 + Glycolaldehyde  (cytosol)
   Genes: 33959_._307_._peg_._373

pentose phosphate pathway (oxidative branch) I
1. D-glucose-6-phosphate:NADP+ 1-oxidoreductase (rxn00604_c), EC 1.1.1.363, 1.1.1.49
   NADP + D-glucose-6-phosphate ⇌ NADPH + H+ + 6-phospho-D-glucono-1-5-lactone  (cytosol)
   Genes: 33959_._307_._peg_._1479

Folate biosynthesis
1. 7,8-dihydropteroate:L-glutamate ligase (ADP-forming) (rxn01603_c), EC 6.3.2.12, 6.3.2.17
   ATP + L-Glutamate + Dihydropteroate → ADP + Phosphate + H+ + Dihydrofolate  (cytosol)
   Genes: 33959_._307_._peg_._713 and 33959_._307_._peg_._713
2. Tetrahydrofolate:L-glutamate gamma-ligase (ADP-forming) (rxn00689_c), EC 6.3.2.17
   ATP + L-Glutamate + Tetrahydrofolate → ADP + Phosphate + H+ + THF-L-glutamate  (cytosol)
   Genes: 33959_._307_._peg_._713 and 33959_._307_._peg_._713

superpathway of pentose and pentitol degradation
1. D-Arabinonate hydro-lyase (rxn02172_c), EC 4.2.1.5
   D-Arabinonate ⇌ H2O + 2-Dehydro-3-deoxy-D-xylonate  (cytosol)
   Genes: 33959_._307_._peg_._548

Fatty acid biosynthesis
1. FabH (rxn08766_c), EC 2.3.1.180
   CoA + CO2 + Acetoacetyl-ACP → Acetyl-CoA + Malonyl-acyl-carrierprotein-  (cytosol)
2. fatty-acyl-ACP hydrolase (rxn09456_c), EC 3.1.2.14
   ocdca + ACP → H2O + Octadecanoyl-ACP  (cytosol)

superpathway of chorismate metabolism
1. 1,4-dihydroxy-2-naphthoate octaprenyltransferase (rxn08333_c), EC 2.5.1.74
   1-4-Dihydroxy-2-naphthoate + Farnesylfarnesylgeraniol → CO2 + PPi + 2-Demethylmenaquinol 8  (cytosol)
2. S-adenosylmethione:2-demthylmenaquinole methyltransferase (menaquinone 8) (rxn08130_c), EC 2.1.1.163
   S-Adenosyl-L-methionine + 2-Demethylmenaquinol 8 → S-Adenosyl-homocysteine + H+ + Menaquinol 8  (cytosol)

L-isoleucine degradation I
1. (S)-3-methyl-2-oxopentanoate:NAD+ 2-oxidoreductase (CoA-methylbutanoylating) (rxn02269_c), EC 1.2.1.-, 1.2.1.25
   NAD + CoA + 3MOP → NADH + CO2 + 2-Methylbutyryl-CoA  (cytosol)

glycine betaine biosynthesis IV (from glycine)
1. S-adenosyl-L-methionine:N,N-dimethylglycine N-methyltransferase (rxn05011_c), EC 2.1.1.-, 2.1.1.157, 2.1.1.161
   S-Adenosyl-homocysteine + H+ + BET → S-Adenosyl-L-methionine + Dimethylglycine  (cytosol)
2. S-adenosyl-L-methionine:sarcosine N-methyltransferase (rxn05010_c), EC 2.1.1.-, 2.1.1.156, 2.1.1.157
   S-Adenosyl-homocysteine + H+ + Dimethylglycine → S-Adenosyl-L-methionine + Sarcosine  (cytosol)

enterobacterial common antigen biosynthesis
1. UDP-N-acetyl-D-glucosamine:undecaprenyl-phosphate N-acetyl-D-glucosamine phosphotransferase (rxn08040_c), EC 2.7.8.33
   UDP-N-acetylglucosamine + Undecaprenylphosphate → UMP + Undecaprenyl diphospho N-acetyl-glucosamine  (cytosol)

Valine, leucine and isoleucine biosynthesis
1. L-Isoleucine:NAD+ oxidoreductase(deaminating) (rxn01573_c), EC 1.4.1.9
   H2O + NAD + L-Isoleucine → NADH + NH3 + H+ + 3MOP  (cytosol)

L-leucine degradation I
1. 4-methyl-2-oxopentanoate:NAD+ oxidoreductase (CoA-mehtylpropanoylating) (rxn01207_c), EC 1.2.1.25
   NAD + CoA + 4MOP → NADH + CO2 + Isovaleryl-CoA  (cytosol)